Purine Degradation (PW484341)

Organism: Escherichia coli O55:H7 str. CB9615
Category: Metabolic
Propagated by homology from PW001887

Description:
Pseudouridine is phosphorylated by interacting with atp and a psuK resulting in the release of an ADP, a hydrogen ion and a pseudouridine 5'-phosphate. The latter compound then reacts with water through a pseudouridine 5'-phosphate glycosidase resulting in the release of a uracil and D-ribofuranose 5-phosphate